Model Exported from COBRA Toolbox (emilpaulitz/PCM): diacylglycerol synthesis, chloroplast
Organism: Arabidopsis thaliana
3 reactions.

reaction | equation | compartment | EC | gene rule | PMID
PAP_h1: phosphatic acid phosphatase | H2O, water [chloroplast] + [GP1001] PA(16:0/16:0) [chloroplastMembrane] → Orthophosphate [chloroplast] + [GL0201] DG(16:0/16:0) [chloroplastMembrane] | several | 3.1.3.4 | - | 17652095
PAP_h2: phosphatic acid phosphatase | H2O, water [chloroplast] + [GP1001] PA(18:1(9Z)/16:0), prokaryotic [chloroplastMembrane] → Orthophosphate [chloroplast] + [GL0201] DG(18:1(9Z)/16:0), prokaryotic [chloroplastMembrane] | several | 3.1.3.4 | - | 17652095
PAP_h4: phosphatic acid phosphatase | H2O, water [chloroplast] + [GP1001] PA(18:2(9Z,12Z)/18:2(9Z,12Z)) [chloroplastMembrane] → Orthophosphate [chloroplast] + [GL0201] DG(18:2(9Z,12Z)/18:2(9Z,12Z)) [chloroplastMembrane] | several | 3.1.3.4 | - | 17652095